One subsystem of Path2Models BMID000000140724, a genome-scale metabolic model of Bacillus amyloliquefaciens subsp. plantarum CAU B946: 24 reactions and 26 genes.
The model assigns no subsystems; reactions are grouped by the KEGG pathway of their KEGG reaction, so a group may be only a fragment of its pathway. Arrows are two-way because the pipeline did not curate directions.

1. succinyl-CoA:acetoacetate CoA-transferase, EC 2.8.3.5
   acetoacetate + succinyl-CoA(5-) ⇌ acetoacetyl-CoA(4-) + succinate(2-)  (intracellular)
   Genes: BACAU_1778 or BACAU_1779

2. Acetyl-CoA:acetyl-CoA C-acetyltransferase, EC 2.3.1.16, 2.3.1.9
   CoA + acetoacetyl-CoA(4-) ⇌ 2 acetyl-CoA(4-)  (intracellular)
   Genes: BACAU_1013 or BACAU_2258

3. (S)-3-hydroxy-3-methylglutaryl-CoA acetoacetate-lyase (acetyl-CoA-forming), EC 4.1.3.4
   acetoacetate + acetyl-CoA(4-) ⇌ (3S)-3-hydroxy-3-methylglutaryl-CoA(5-)  (intracellular)
   Genes: BACAU_1792

4. R07599, EC 1.2.4.4
   2 H(+) + 3-methyl-2-oxobutanoate + Thiamine diphosphate ⇌ CO(2) + 2-Methyl-1-hydroxypropyl-TPP  (intracellular)
   Genes: BACAU_2245 or BACAU_2246

5. R07600, EC 1.2.4.4
   H(+) + [Dihydrolipoyllysine-residue (2-methylpropanoyl)transferase] S-(2-methylpropanoyl)dihydrolipoyllysine + Thiamine diphosphate ⇌ 2-Methyl-1-hydroxypropyl-TPP + Enzyme N6-(lipoyl)lysine  (intracellular)
   Genes: BACAU_2245 or BACAU_2246

6. enzyme N6-(dihydrolipoyl)lysine:NAD+ oxidoreductase, EC 1.8.1.4
   H(+) + NADH(2-) + Enzyme N6-(lipoyl)lysine ⇌ dihydrolipoylprotein + NAD(+)  (intracellular)
   Genes: BACAU_0809 or BACAU_1419 or BACAU_2247 or BACAU_1912 or BACAU_1913 or BACAU_2244 or BACAU_2245 or BACAU_2246 or BACAU_0806 or BACAU_0807 or BACAU_0808 or BACAU_1416 or BACAU_1417 or BACAU_1418

7. (S)-2-methylbutanoyl-CoA:enzyme N6-(dihydrolipoyl)lysine S-(2-methylbutanoyl)transferase, EC 2.3.1.168
   dihydrolipoylprotein + 2-methylbutanoyl-CoA ⇌ CoA + [Dihydrolipoyllysine-residue (2-methylpropanoyl)transferase] S-(2-methylbutanoyl)dihydrolipoyllysine  (intracellular)
   Genes: BACAU_2244 or BACAU_0809 or BACAU_1419 or BACAU_2245 or BACAU_2246 or BACAU_2247

8. R07604, EC 1.2.4.4
   H(+) + [Dihydrolipoyllysine-residue (2-methylpropanoyl)transferase] S-(2-methylbutanoyl)dihydrolipoyllysine + Thiamine diphosphate ⇌ 2-Methyl-1-hydroxybutyl-TPP + Enzyme N6-(lipoyl)lysine  (intracellular)
   Genes: BACAU_2245 or BACAU_2246 or BACAU_0809 or BACAU_1419 or BACAU_2244 or BACAU_2247

9. R07603, EC 1.2.4.4
   2 H(+) + (S)-3-methyl-2-oxovalerate + Thiamine diphosphate ⇌ CO(2) + 2-Methyl-1-hydroxybutyl-TPP  (intracellular)
   Genes: BACAU_2245 or BACAU_2246 or BACAU_0809 or BACAU_1419 or BACAU_2244 or BACAU_2247

10. (S)-Methylmalonate semialdehyde:NAD+ oxidoreductase (CoA-propanoylating), EC 1.2.1.27
   CoA + NAD(+) + (S)-methylmalonate semialdehyde ⇌ NADH(2-) + CO(2) + propionyl-CoA(4-)  (intracellular)
   Genes: BACAU_3692

11. R07601, EC 1.2.4.4
   2 H(+) + 4-methyl-2-oxopentanoate + Thiamine diphosphate ⇌ CO(2) + 3-Methyl-1-hydroxybutyl-TPP  (intracellular)
   Genes: BACAU_2245 or BACAU_2246

12. R07602, EC 1.2.4.4
   H(+) + [Dihydrolipoyllysine-residue (2-methylpropanoyl)transferase] S-(3-methylbutanoyl)dihydrolipoyllysine + Thiamine diphosphate ⇌ 3-Methyl-1-hydroxybutyl-TPP + Enzyme N6-(lipoyl)lysine  (intracellular)
   Genes: BACAU_2245 or BACAU_2246

13. (3R)-beta-leucine:NAD+ oxidoreductase(deaminating), EC 1.4.1.9
   H2O + (3R)-beta-leucine zwitterion + NAD(+) ⇌ H(+) + NADH(2-) + NH4(+) + 3-oxo-4-methylpentanoate  (intracellular)
   Genes: BACAU_2249

14. L-leucine:NAD+ oxidoreductase (deaminating), EC 1.4.1.9
   H(+) + NADH(2-) + NH4(+) + 4-methyl-2-oxopentanoate ⇌ L-leucine zwitterion + H2O + NAD(+)  (intracellular)
   Genes: BACAU_2249 or BACAU_0218 or BACAU_3596

15. L-Leucine:2-oxoglutarate aminotransferase, EC 2.6.1.42, 2.6.1.6, 2.6.1.67
   4-methyl-2-oxopentanoate + L-glutamate ⇌ L-leucine zwitterion + 2-oxoglutarate  (intracellular)
   Genes: BACAU_0218 or BACAU_3596 or BACAU_2249

16. L-Valine:2-oxoglutarate aminotransferase, EC 2.6.1.42, 2.6.1.6
   3-methyl-2-oxobutanoate + L-glutamate ⇌ L-valine zwitterion + 2-oxoglutarate  (intracellular)
   Genes: BACAU_0218 or BACAU_3596 or BACAU_2249

17. L-Isoleucine:2-oxoglutarate aminotransferase, EC 2.6.1.42, 2.6.1.67
   2-oxoglutarate + L-isoleucine zwitterion ⇌ (S)-3-methyl-2-oxovalerate + L-glutamate  (intracellular)
   Genes: BACAU_0218 or BACAU_3596 or BACAU_2249

18. L-Isoleucine:oxygen oxidoreductase (deaminating), EC 1.4.3.2
   H2O + L-isoleucine zwitterion + dioxygen ⇌ NH4(+) + hydrogen peroxide + (S)-3-methyl-2-oxovalerate  (intracellular)
   Genes: BACAU_0218 or BACAU_3596

19. L-Valine:NAD+ oxidoreductase(deaminating), EC 1.4.1.23, 1.4.1.9
   H(+) + NADH(2-) + NH4(+) + 3-methyl-2-oxobutanoate ⇌ L-valine zwitterion + H2O + NAD(+)  (intracellular)
   Genes: BACAU_2249 or BACAU_0218 or BACAU_3596

20. L-3-amino-isobutanoate:2-oxoglutarate aminotransferase, EC 2.6.1.22
   2-oxoglutarate + (S)-3-aminoisobutyric acid zwitterion ⇌ L-glutamate + (S)-methylmalonate semialdehyde  (intracellular)
   Genes: BACAU_0351

21. Propanoyl-CoA:carbon-dioxide ligase (ADP-forming), EC 6.4.1.3
   H(+) + (S)-methylmalonyl-CoA(5-) + ADP + phosphate ⇌ ATP + bicarbonate + propionyl-CoA(4-)  (intracellular)
   Genes: BACAU_2235

22. 2-methylpropanoyl-CoA:enzyme N6-(dihydrolipoyl)lysine S-(2-methylpropanoyl)transferase, EC 2.3.1.168
   dihydrolipoylprotein + isobutyryl-CoA ⇌ CoA + [Dihydrolipoyllysine-residue (2-methylpropanoyl)transferase] S-(2-methylpropanoyl)dihydrolipoyllysine  (intracellular)
   Genes: BACAU_2244

23. 3-methylbutanoyl-CoA:enzyme N6-(dihydrolipoyl)lysine S-(3-methylbutanoyl)transferase, EC 2.3.1.168
   dihydrolipoylprotein + isovaleryl-CoA ⇌ CoA + [Dihydrolipoyllysine-residue (2-methylpropanoyl)transferase] S-(3-methylbutanoyl)dihydrolipoyllysine  (intracellular)
   Genes: BACAU_2244

24. Methylmalonyl-CoA epimerase, EC 5.1.99.1
   (R)-methylmalonyl-CoA(5-) ⇌ (S)-methylmalonyl-CoA(5-)  (intracellular)
   Genes: BACAU_2236

Genes: BACAU_0809, BACAU_1419, BACAU_2247, BACAU_1912, BACAU_1913, BACAU_2244, BACAU_2245, BACAU_2246, BACAU_0806, BACAU_0807, BACAU_0808, BACAU_1416, BACAU_1417, BACAU_1418, BACAU_1013, BACAU_2258, BACAU_1792, BACAU_1778, BACAU_1779, BACAU_2249, BACAU_0218, BACAU_3596, BACAU_2236, BACAU_2235, BACAU_3692, BACAU_0351

Subsystem: Valine, leucine and isoleucine degradation